A KEGG organism pathway
Organism: Trichosurus vulpecula (common brushtail) (Eukaryotes > Animals > Mammals > other Metatheria)
The steps and any description are KEGG's general ones. This genome's genes are matched to them by orthology.

## Reaction sequence 1 (genes listed for only part of it)
1) alpha-D-Glucose => alpha-D-Glucose 6-phosphate. ATP + alpha-D-Glucose <=> ADP + alpha-D-Glucose 6-phosphate (R01786, EC 2.7.1.1, 2.7.1.2). Catalysed by hexokinase: HK1 (118828463), HKDC1 (118829452), HK2 (118843394), HK3 (118843921); glucokinase: GCK (118843668). Alternatively: alpha-D-Glucose + ADP <=> alpha-D-Glucose 6-phosphate + AMP (R09085, EC 2.7.1.147). Catalysed by ADP-dependent glucokinase: ADPGK (118829089).
2) alpha-D-Glucose 6-phosphate <=> D-Fructose 6-phosphate (R13199, EC 5.3.1.9). Catalysed by glucose-6-phosphate isomerase: GPI (118843238), 118853624.
3) D-Fructose 6-phosphate => D-Fructose 1,6-bisphosphate. ATP + D-Fructose 6-phosphate <=> ADP + D-Fructose 1,6-bisphosphate (R00756, EC 2.7.1.11). Catalysed by 6-phosphofructokinase 1: PFKM (118850786), PFKP (118851510), PFKL (118856793).
4) D-Fructose 1,6-bisphosphate <=> Glycerone phosphate + D-Glyceraldehyde 3-phosphate. Reaction R01068. No gene is listed for this step.
5) Glycerone phosphate <=> D-Glyceraldehyde 3-phosphate. D-Glyceraldehyde 3-phosphate <=> Glycerone phosphate (R01015, EC 5.3.1.1). Catalysed by triosephosphate isomerase (TIM): TPI1 (118850261).
6) D-Glyceraldehyde 3-phosphate <=> 3-Phospho-D-glyceroyl phosphate. D-Glyceraldehyde 3-phosphate + Orthophosphate + NAD+ <=> 3-Phospho-D-glyceroyl phosphate + NADH + H+ (R01061, EC 1.2.1.12). Catalysed by glyceraldehyde 3-phosphate dehydrogenase (phosphorylating): 118842924, 118852229, 118853483, 118854086.
7) 3-Phospho-D-glyceroyl phosphate <=> 3-Phospho-D-glycerate. Reaction R01512. No gene is listed for this step.
8) 3-Phospho-D-glycerate <=> 2-Phospho-D-glycerate. 2-Phospho-D-glycerate <=> 3-Phospho-D-glycerate (R01518, EC 5.4.2.11). Catalysed by 2,3-bisphosphoglycerate-dependent phosphoglycerate mutase: PGAM1 (118827924), PGAM2 (118841689).
9) 2-Phospho-D-glycerate <=> Phosphoenolpyruvate. 2-Phospho-D-glycerate <=> Phosphoenolpyruvate + H2O (R00658, EC 4.2.1.11). Catalysed by enolase 4: ENO4 (118830229).
10) Phosphoenolpyruvate => Pyruvate. ATP + Pyruvate <=> ADP + Phosphoenolpyruvate (R00200, EC 2.7.1.40). Catalysed by pyruvate kinase: PKM (118828226); pyruvate kinase isozymes R/L: PKLR (118847675).

## Reaction sequence 2
1) Acetyl-CoA + Oxaloacetate <=> Citrate. Citrate + CoA <=> Acetyl-CoA + H2O + Oxaloacetate (R00351, EC 2.3.3.1). Catalysed by citrate synthase: CS (118849837).
2) Citrate => Isocitrate. Citrate <=> cis-Aconitate + H2O (R01325, EC 4.2.1.3). Catalysed by aconitate hydratase: ACO1 (118830815), ACO2 (118849913). Then: Isocitrate <=> cis-Aconitate + H2O (R01900, EC 4.2.1.3). Catalysed by aconitate hydratase: ACO1, ACO2. Alternatively: Citrate <=> Isocitrate (R01324, EC 4.2.1.3). Catalysed by aconitate hydratase: ACO1, ACO2.
3) Isocitrate => 2-Oxoglutarate. Isocitrate + NADP+ <=> Oxalosuccinate + NADPH + H+ (R01899, EC 1.1.1.42). Catalysed by isocitrate dehydrogenase: IDH2 (118828165), IDH1 (118845452). Then: Oxalosuccinate <=> 2-Oxoglutarate + CO2 (R00268, EC 1.1.1.42). Catalysed by isocitrate dehydrogenase: IDH2, IDH1. Alternatively: Isocitrate + NADP+ <=> 2-Oxoglutarate + CO2 + NADPH + H+ (R00267, EC 1.1.1.42). Catalysed by isocitrate dehydrogenase: IDH2, IDH1. Alternatively: Isocitrate + NAD+ <=> 2-Oxoglutarate + CO2 + NADH + H+ (R00709, EC 1.1.1.41). Catalysed by isocitrate dehydrogenase (NAD+): 118848740.
4) 2-Oxoglutarate + Enzyme N6-(lipoyl)lysine => [Dihydrolipoyllysine-residue succinyltransferase] S-succinyldihydrolipoyllysine. 2-Oxoglutarate + Thiamin diphosphate <=> 3-Carboxy-1-hydroxypropyl-ThPP + CO2 (R00621, EC 1.2.4.2). Catalysed by 2-oxoglutarate dehydrogenase E1 component: OGDHL (118830294), OGDH (118842933). Then: 3-Carboxy-1-hydroxypropyl-ThPP + Enzyme N6-(lipoyl)lysine <=> [Dihydrolipoyllysine-residue succinyltransferase] S-succinyldihydrolipoyllysine + Thiamin diphosphate (R03316, EC 1.2.4.2). Catalysed by 2-oxoglutarate dehydrogenase E1 component: OGDHL, OGDH. Alternatively: 2-Oxoglutarate + Enzyme N6-(lipoyl)lysine <=> [Dihydrolipoyllysine-residue succinyltransferase] S-succinyldihydrolipoyllysine + CO2 (R01700, EC 1.2.4.2). Catalysed by 2-oxoglutarate dehydrogenase E1 component: OGDHL, OGDH.
5) [Dihydrolipoyllysine-residue succinyltransferase] S-succinyldihydrolipoyllysine => Succinyl-CoA + Enzyme N6-(dihydrolipoyl)lysine. Succinyl-CoA + Enzyme N6-(dihydrolipoyl)lysine <=> CoA + [Dihydrolipoyllysine-residue succinyltransferase] S-succinyldihydrolipoyllysine (R02570, EC 2.3.1.61). Catalysed by 2-oxoglutarate dehydrogenase E2 component (dihydrolipoamide succinyltransferase): DLST (118828590).
6) Enzyme N6-(dihydrolipoyl)lysine => Enzyme N6-(lipoyl)lysine. Enzyme N6-(dihydrolipoyl)lysine + NAD+ <=> Enzyme N6-(lipoyl)lysine + NADH + H+ (R07618, EC 1.8.1.4). Catalysed by dihydrolipoyl dehydrogenase: DLD (118850597).
7) Succinyl-CoA <=> Succinate. GTP + Succinate + CoA <=> GDP + Orthophosphate + Succinyl-CoA (R00432, EC 6.2.1.4). Catalysed by succinyl-CoA synthetase alpha subunit: SUCLG1 (118843876); succinyl-CoA synthetase beta subunit: SUCLG2 (118831160), SUCLA2 (118838596). Alternatively: ITP + Succinate + CoA <=> IDP + Orthophosphate + Succinyl-CoA (R00727, EC 6.2.1.4). Catalysed by succinyl-CoA synthetase alpha subunit: SUCLG1; succinyl-CoA synthetase beta subunit: SUCLG2, SUCLA2.
8) Succinate <=> Fumarate. Quinone + Succinate <=> Hydroquinone + Fumarate (R02164, EC 1.3.5.1). Catalysed by succinate dehydrogenase (ubiquinone) flavoprotein subunit: SDHA (118846489); succinate dehydrogenase (ubiquinone) iron-sulfur subunit: SDHB (118838936); succinate dehydrogenase (ubiquinone) cytochrome b560 subunit: SDHC (118857134); succinate dehydrogenase (ubiquinone) membrane anchor subunit: SDHD (118837806).
9) Fumarate <=> (S)-Malate. (S)-Malate <=> Fumarate + H2O (R01082, EC 4.2.1.2). Catalysed by fumarate hydratase, class II: FH (118847626).
10) (S)-Malate <=> Oxaloacetate. (S)-Malate + NAD+ <=> Oxaloacetate + NADH + H+ (R00342, EC 1.1.1.37). Catalysed by malate dehydrogenase: 118834373, MDH1 (118843550); malate dehydrogenase: 118854699, MDH2 (118857046).

## Reaction sequence 3
1) beta-D-Glucose 6-phosphate => D-Glucono-1,5-lactone 6-phosphate. beta-D-Glucose 6-phosphate + NADP+ <=> D-Glucono-1,5-lactone 6-phosphate + NADPH + H+ (R02736, EC 1.1.1.363, 1.1.1.49). Catalysed by glucose-6-phosphate 1-dehydrogenase: G6PD (118833130); hexose-6-phosphate dehydrogenase: H6PD (118836066). Alternatively: beta-D-Glucose 6-phosphate + NAD+ <=> D-Glucono-1,5-lactone 6-phosphate + NADH + H+ (R10907, EC 1.1.1.363). Catalysed by glucose-6-phosphate 1-dehydrogenase: G6PD.
2) D-Glucono-1,5-lactone 6-phosphate => 6-Phospho-D-gluconate. D-Glucono-1,5-lactone 6-phosphate + H2O <=> 6-Phospho-D-gluconate (R02035, EC 3.1.1.31). Catalysed by 6-phosphogluconolactonase: PGLS (118858149); hexose-6-phosphate dehydrogenase: H6PD.
3) 6-Phospho-D-gluconate => D-Ribulose 5-phosphate. 6-Phospho-D-gluconate + NADP+ <=> D-Ribulose 5-phosphate + CO2 + NADPH + H+ (R01528, EC 1.1.1.44). Catalysed by 6-phosphogluconate dehydrogenase: PGD (118840422). Alternatively: 6-Phospho-D-gluconate + NAD+ <=> D-Ribulose 5-phosphate + CO2 + NADH + H+ (R10221, EC 1.1.1.343). Catalysed by 6-phosphogluconate dehydrogenase: PGD.

## Reaction sequence 4 (genes listed for only part of it)
1) D-Fructose 6-phosphate + D-Glyceraldehyde 3-phosphate <=> D-Erythrose 4-phosphate + D-Xylulose 5-phosphate (R01067, EC 2.2.1.1). Catalysed by transketolase: TKTL1 (118833043).
2) D-Erythrose 4-phosphate + D-Fructose 6-phosphate <=> Sedoheptulose 7-phosphate + D-Glyceraldehyde 3-phosphate. Sedoheptulose 7-phosphate + D-Glyceraldehyde 3-phosphate <=> D-Erythrose 4-phosphate + D-Fructose 6-phosphate (R08575, EC 2.2.1.2). Catalysed by transaldolase: TALDO1 (118854453).
3) Sedoheptulose 7-phosphate + D-Glyceraldehyde 3-phosphate <=> D-Ribose 5-phosphate + D-Xylulose 5-phosphate (R01641, EC 2.2.1.1). Catalysed by transketolase: TKTL1.
4) D-Xylulose 5-phosphate <=> D-Ribulose 5-phosphate. D-Ribulose 5-phosphate <=> D-Xylulose 5-phosphate (R01529, EC 5.1.3.1). Catalysed by ribulose-phosphate 3-epimerase: RPE (118845308), 118853915.
5) D-Ribulose 5-phosphate <=> D-Ribose 5-phosphate. Reaction R01056. No gene is listed for this step.

## Reaction sequence 5
1) Glycine + Lipoylprotein <=> [Protein]-S8-aminomethyldihydrolipoyllysine + CO2 (R03425, EC 1.4.4.2). Catalysed by glycine cleavage system P protein (glycine dehydrogenase): GLDC (118830774).
2) [Protein]-S8-aminomethyldihydrolipoyllysine + Tetrahydrofolate <=> Dihydrolipoylprotein + 5,10-Methylenetetrahydrofolate + Ammonia (R04125, EC 2.1.2.10). Catalysed by glycine cleavage system T protein (aminomethyltransferase): AMT (118830624).
3) Dihydrolipoylprotein => Lipoylprotein. Dihydrolipoylprotein + NAD+ <=> Lipoylprotein + NADH + H+ (R03815, EC 1.8.1.4). Catalysed by dihydrolipoyl dehydrogenase: DLD.
4) From the substrate of step 2: Glycine + Tetrahydrofolate => Ammonia + 5,10-Methylenetetrahydrofolate. Glycine + Tetrahydrofolate + NAD+ <=> 5,10-Methylenetetrahydrofolate + Ammonia + CO2 + NADH + H+ (R01221, EC 1.4.1.27). Catalysed by glycine cleavage system P protein (glycine dehydrogenase): GLDC; dihydrolipoyl dehydrogenase: DLD; glycine cleavage system T protein (aminomethyltransferase): AMT; glycine cleavage system H protein: 118834798, 118838383, 118842252, 118849985, 118857700.

## Reaction sequence 6
1) 3-Phospho-D-glycerate => 3-Phosphonooxypyruvate. 3-Phospho-D-glycerate + NAD+ <=> 3-Phosphonooxypyruvate + NADH + H+ (R01513, EC 1.1.1.95). Catalysed by D-3-phosphoglycerate dehydrogenase / 2-oxoglutarate reductase: 118828294, 118858641.
2) 3-Phosphonooxypyruvate => O-Phospho-L-serine. O-Phospho-L-serine + 2-Oxoglutarate <=> 3-Phosphonooxypyruvate + L-Glutamate (R04173, EC 2.6.1.52). Catalysed by phosphoserine aminotransferase: PSAT1 (118831194).
3) O-Phospho-L-serine => L-Serine. O-Phospho-L-serine + H2O <=> L-Serine + Orthophosphate (R00582, EC 3.1.3.3). Catalysed by phosphoserine phosphatase: PSPH (118856509).

## Reaction sequence 7
1) Propanoyl-CoA => (S)-Methylmalonyl-CoA. ATP + Propanoyl-CoA + HCO3- <=> ADP + Orthophosphate + (S)-Methylmalonyl-CoA (R01859, EC 6.4.1.3). Catalysed by propionyl-CoA carboxylase alpha subunit: PCCA (118845444); propionyl-CoA carboxylase beta subunit: PCCB (118838987).
2) (S)-Methylmalonyl-CoA => (R)-Methylmalonyl-CoA. (R)-Methylmalonyl-CoA <=> (S)-Methylmalonyl-CoA (R02765, EC 5.1.99.1). Catalysed by methylmalonyl-CoA/ethylmalonyl-CoA epimerase: MCEE (118859062).
3) (R)-Methylmalonyl-CoA <=> Succinyl-CoA (R00833, EC 5.4.99.2). Catalysed by methylmalonyl-CoA mutase: MMUT (118856110).

## Reaction sequence 8 (genes listed for only part of it)
1) D-Ribulose 1,5-bisphosphate => 2-Phosphoglycolate + 3-Phospho-D-glycerate. Reaction R03140. No gene is listed for this step.
2) 2-Phosphoglycolate => Glycolate. 2-Phosphoglycolate + H2O <=> Glycolate + Orthophosphate (R01334, EC 3.1.3.18). Catalysed by phosphoglycolate phosphatase: PGP (118831792).
3) Glycolate + Oxygen <=> Glyoxylate + Hydrogen peroxide (R00475, EC 1.1.3.15). Catalysed by (S)-2-hydroxy-acid oxidase: HAO1 (118844911), HAO2 (118856491).
4) Hydrogen peroxide => Oxygen. 2 Hydrogen peroxide <=> Oxygen + 2 H2O (R00009, EC 1.11.1.6). Catalysed by catalase: CAT (118853392).
5) From the product of step 3: Glyoxylate + L-Glutamate => 2-Oxoglutarate + Glycine. Glycine + 2-Oxoglutarate <=> Glyoxylate + L-Glutamate (R00372, EC 2.6.1.44). Catalysed by alanine-glyoxylate transaminase / (R)-3-amino-2-methylpropionate-pyruvate transaminase: AGXT2 (118849226); alanine-glyoxylate transaminase / serine-glyoxylate transaminase / serine-pyruvate transaminase: AGXT (118845835).
* Alternative to step 5: Glyoxylate => Glycine. L-Alanine + Glyoxylate <=> Pyruvate + Glycine (R00369, EC 2.6.1.44). Catalysed by alanine-glyoxylate transaminase / (R)-3-amino-2-methylpropionate-pyruvate transaminase: AGXT2; alanine-glyoxylate transaminase / serine-glyoxylate transaminase / serine-pyruvate transaminase: AGXT.
6) Glycine => L-Serine. 5,10-Methylenetetrahydrofolate + Glycine + H2O <=> Tetrahydrofolate + L-Serine (R00945, EC 2.1.2.1). Catalysed by glycine hydroxymethyltransferase: SHMT1 (118832689), SHMT2 (118850552).
7) L-Serine + Glyoxylate <=> Hydroxypyruvate + Glycine (R00588, EC 2.6.1.45). Catalysed by alanine-glyoxylate transaminase / serine-glyoxylate transaminase / serine-pyruvate transaminase: AGXT.
8) Hydroxypyruvate => D-Glycerate. Reaction R01388 or R01392. No gene is listed for this step.
9) D-Glycerate => 3-Phospho-D-glycerate. Reaction R01514. No gene is listed for this step.
10) From the product of step 7: Glycine => Ammonia. Reaction R01221 (GLDC, DLD, AMT, 118834798, 118838383, 118842252, 118849985, 118857700), as in step 4 of reaction sequence 5.

## Reaction sequence 9 (genes listed for only part of it)
1) Propanoyl-CoA => Propenoyl-CoA. Electron-transferring flavoprotein + Propanoyl-CoA <=> Reduced electron-transferring flavoprotein + Propenoyl-CoA (R04432, EC 1.3.8.1). Catalysed by butyryl-CoA dehydrogenase: ACADS (118829830). Alternatively: Propanoyl-CoA + Oxygen <=> Propenoyl-CoA + Hydrogen peroxide (R12356, EC 1.3.3.6). Catalysed by acyl-CoA oxidase: ACOX1 (118846248), ACOX3 (118852987).
2) Propenoyl-CoA => 3-Hydroxypropionyl-CoA. 3-Hydroxypropionyl-CoA <=> Propenoyl-CoA + H2O (R03045, EC 4.2.1.17). Catalysed by enoyl-CoA hydratase: ECHS1 (118828108).
3) 3-Hydroxypropionyl-CoA => 3-Hydroxypropanoate. 3-Hydroxypropanoate + CoA <=> 3-Hydroxypropionyl-CoA + H2O (R03158, EC 3.1.2.4). Catalysed by 3-hydroxyisobutyryl-CoA hydrolase: HIBCH (118838325).
4) 3-Hydroxypropanoate => 3-Oxopropanoate. Reaction R01608. No gene is listed for this step.
5) 3-Oxopropanoate => Acetyl-CoA. 3-Oxopropanoate + CoA + NAD+ <=> Acetyl-CoA + CO2 + NADH + H+ (R00705, EC 1.2.1.18, 1.2.1.27). Catalysed by malonate-semialdehyde dehydrogenase (acetylating) / methylmalonate-semialdehyde dehydrogenase: ALDH6A1 (118827955). Alternatively: 3-Oxopropanoate + CoA + NADP+ <=> Acetyl-CoA + CO2 + NADPH + H+ (R00706, EC 1.2.1.18). Catalysed by malonate-semialdehyde dehydrogenase (acetylating) / methylmalonate-semialdehyde dehydrogenase: ALDH6A1.

## Reaction sequence 10 (genes listed for only part of it)
1) Phosphoenolpyruvate => Oxaloacetate. Reaction R00345. No gene is listed for this step.
2) Oxaloacetate <=> L-Aspartate. L-Aspartate + 2-Oxoglutarate <=> Oxaloacetate + L-Glutamate (R00355, EC 2.6.1.1). Catalysed by aspartate aminotransferase, cytoplasmic: GOT1 (118828188), GOT1L1 (118844765); aspartate aminotransferase, mitochondrial: GOT2 (118842562), 118855390.
3) L-Aspartate <=> Oxaloacetate. Reaction R00355 (GOT1, GOT1L1, GOT2, 118855390), as in step 2 of reaction sequence 10.
4) Oxaloacetate <=> (S)-Malate. Reaction R00342 (118834373, MDH1, 118854699, MDH2), as in step 10 of reaction sequence 2.
5) (S)-Malate <=> Pyruvate. (S)-Malate + NAD+ <=> Pyruvate + CO2 + NADH + H+ (R00214, EC 1.1.1.38). Catalysed by malate dehydrogenase (oxaloacetate-decarboxylating): ME2 (118851219).
6) Pyruvate <=> L-Alanine. L-Alanine + 2-Oxoglutarate <=> Pyruvate + L-Glutamate (R00258, EC 2.6.1.2). Catalysed by alanine transaminase: GPT2 (118841494), 118843376, GPT (118843389).
7) L-Alanine <=> Pyruvate. Reaction R00258 (GPT2, 118843376, GPT), as in step 6 of reaction sequence 10.
8) Pyruvate => Phosphoenolpyruvate. Reaction R00206. No gene is listed for this step.

## Reaction sequence 11 (genes listed for only part of it)
1) Formaldehyde => Glycerone. Reaction R01440. No gene is listed for this step.
2) Glycerone => Glycerone phosphate. ATP + Glycerone <=> ADP + Glycerone phosphate (R01011, EC 2.7.1.29). Catalysed by triose/dihydroxyacetone kinase / FAD-AMP lyase (cyclizing): TKFC (118855507).
3) Glycerone phosphate <=> D-Fructose 1,6-bisphosphate. Reaction R01068. No gene is listed for this step.
4) D-Fructose 1,6-bisphosphate => D-Fructose 6-phosphate. D-Fructose 1,6-bisphosphate + H2O <=> D-Fructose 6-phosphate + Orthophosphate (R00762, EC 3.1.3.11). Catalysed by fructose-1,6-bisphosphatase I: 118834259, FBP1 (118834463), FBP2 (118856372).

## Further reactions
* Crotonoyl-CoA <=> (S)-3-Hydroxybutanoyl-CoA. (S)-3-Hydroxybutanoyl-CoA <=> Crotonoyl-CoA + H2O (R03026, EC 4.2.1.17). Catalysed by enoyl-CoA hydratase: ECHS1.
* Acetoacetyl-CoA <=> Acetyl-CoA. 2 Acetyl-CoA <=> CoA + Acetoacetyl-CoA (R00238, EC 2.3.1.9). Catalysed by acetyl-CoA C-acetyltransferase: ACAT1 (118838087), ACAT2 (118856274).
* (2S)-Ethylmalonyl-CoA <=> (2R)-Ethylmalonyl-CoA (R09979, EC 5.1.99.1). Catalysed by methylmalonyl-CoA/ethylmalonyl-CoA epimerase: MCEE.
* Pyruvate => Oxaloacetate. ATP + Pyruvate + HCO3- <=> ADP + Orthophosphate + Oxaloacetate (R00344, EC 6.4.1.1). Catalysed by pyruvate carboxylase: PC (118853134).
* D-Glycerate => 2-Phospho-D-glycerate. D-Glycerate + ATP <=> 2-Phospho-D-glycerate + ADP (R08572, EC 2.7.1.165). Catalysed by glycerate 2-kinase: GLYCTK (118831214).
* Acetate => Acetyl-CoA. ATP + Acetate + CoA <=> AMP + Diphosphate + Acetyl-CoA (R00235, EC 6.2.1.1). Catalysed by acetyl-CoA synthetase: ACSS2 (118841856), ACSS1 (118844314).
* (S)-Malate <=> Pyruvate + CO2. (S)-Malate + NADP+ <=> Pyruvate + CO2 + NADPH + H+ (R00216, EC 1.1.1.40). Catalysed by malate dehydrogenase (oxaloacetate-decarboxylating)(NADP+): ME3 (118839791), ME1 (118856595).
* D-Ribose 5-phosphate <=> 5-Phospho-alpha-D-ribose 1-diphosphate. ATP + D-Ribose 5-phosphate <=> AMP + 5-Phospho-alpha-D-ribose 1-diphosphate (R01049, EC 2.7.6.1). Catalysed by ribose-phosphate pyrophosphokinase: PRPS1 (118833078), PRPS2 (118838137), 118850711.
* 2-Oxoglutarate <=> L-Glutamate. L-Glutamate + NADP+ + H2O <=> 2-Oxoglutarate + Ammonia + NADPH + H+ (R00248, EC 1.4.1.3). Catalysed by glutamate dehydrogenase (NAD(P)+): GLUD1 (118828292).
* Pyruvate => Acetyl-CoA. Pyruvate + CoA + NAD+ <=> Acetyl-CoA + CO2 + NADH + H+ (R00209, EC 1.2.1.104). Catalysed by pyruvate dehydrogenase E1 component subunit alpha: PDHA1 (118836003), 118848718; pyruvate dehydrogenase E1 component subunit beta: PDHB (118830517), 118835304; dihydrolipoyl dehydrogenase: DLD; pyruvate dehydrogenase E2 component (dihydrolipoyllysine-residue acetyltransferase): DLAT (118837802).
* Butanoyl-CoA => Crotonoyl-CoA. Butanoyl-CoA + FAD <=> FADH2 + Crotonoyl-CoA (R01175, EC 1.3.3.6, 1.3.8.1). Catalysed by acyl-CoA oxidase: ACOX1, ACOX3; butyryl-CoA dehydrogenase: ACADS.
* 2-Oxoglutarate => Succinyl-CoA. 2-Oxoglutarate + CoA + NAD+ <=> Succinyl-CoA + CO2 + NADH + H+ (R08549, EC 1.2.1.105). Catalysed by 2-oxoglutarate dehydrogenase E1 component: OGDHL, OGDH; dihydrolipoyl dehydrogenase: DLD; 2-oxoglutarate dehydrogenase E2 component (dihydrolipoamide succinyltransferase): DLST.
* alpha-D-Glucose 6-phosphate <=> beta-D-Fructose 6-phosphate (R02740, EC 5.3.1.9). Catalysed by glucose-6-phosphate isomerase: GPI, 118853624.
* L-Serine => Ammonia + Pyruvate. L-Serine <=> Pyruvate + Ammonia (R00220, EC 4.3.1.17, 4.3.1.19). Catalysed by threonine dehydratase: 118827821; L-serine/L-threonine ammonia-lyase: SDS (118833561), SDSL (118843602).
* Ammonia => Carbamoyl phosphate. 2 ATP + Ammonia + CO2 + H2O <=> 2 ADP + Orthophosphate + Carbamoyl phosphate (R00149, EC 6.3.4.16). Catalysed by carbamoyl-phosphate synthase (ammonia): CPS1 (118847442).
* D-Gluconic acid => 6-Phospho-D-gluconate. ATP + D-Gluconic acid <=> ADP + 6-Phospho-D-gluconate (R01737, EC 2.7.1.12). Catalysed by gluconokinase: IDNK (118831352).
* Formaldehyde => Formate. S-Formylglutathione + H2O <=> Formate + Glutathione (R00527, EC 3.1.2.12). Catalysed by S-formylglutathione hydrolase: ESD (118838620), 118850539.
* Formaldehyde => Formate. S-(Hydroxymethyl)glutathione + NAD+ <=> S-Formylglutathione + NADH + H+ (R06983, EC 1.1.1.284). Catalysed by S-(hydroxymethyl)glutathione dehydrogenase / alcohol dehydrogenase: 118853082.

This pathway is Carbon metabolism - Trichosurus vulpecula (common brushtail).
KEGG pathway tvp01200
Class: Pathway map

## Modules complete in this genome
* Serine biosynthesis, glycerate-3P => serine (M00020)
* Citrate cycle, first carbon oxidation, oxaloacetate => 2-oxoglutarate (M00010)
* Citrate cycle, second carbon oxidation, 2-oxoglutarate => oxaloacetate (M00011)
* Glycolysis, core module involving three-carbon compounds (M00002)
* PRPP biosynthesis, ribose-5P => PRPP (M00005)
* Pentose phosphate pathway, oxidative phase, glucose-6P => ribulose-5P (M00006)
* Glycolysis (Embden-Meyerhof pathway), glucose => pyruvate (M00001)
* Pentose phosphate pathway, non-oxidative phase, fructose-6P => ribose-5P (M00007)
* Citrate cycle (TCA cycle, Krebs cycle) (M00009)
* Propanoyl-CoA metabolism, propanoyl-CoA => succinyl-CoA (M00741)
* Glycine cleavage system (M00621)
* Pyruvate oxidation, pyruvate => acetyl-CoA (M00307)
